One subsystem of Yersinia_pestis_CO92_SEED_model (yw595/SEED), a genome-scale metabolic model of Yersinia pestis CO92: 7 reactions and 7 genes.

- 2 H2O + NAD + 1-Pyrroline-5-carboxylate <=> NADH + L-Glutamate + H+ in the cytosol. L-1-Pyrroline-5-carboxylate:NAD+ oxidoreductase (EC 1.5.1.12), encoded by peg.1931.
- 2-Oxoglutarate + N2-Succinyl-L-ornithine <=> L-Glutamate + N-Succinyl-L-glutamate 5-semialdehyde in the cytosol. N2-succinyl-L-ornithine:2-oxoglutarate 5-aminotransferase (EC 2.6.1.81), encoded by peg.2037.
- H2O + N-Succinyl-L-glutamate <=> L-Glutamate + Succinate in the cytosol. N-succinyl-L-glutamate amidohydrolase (EC 3.5.1.96), encoded by peg.2041.
- H2O + NAD + N-Succinyl-L-glutamate 5-semialdehyde <=> NADH + 2 H+ + N-Succinyl-L-glutamate in the cytosol. N-succinyl-L-glutamate 5-semialdehyde:NAD+ oxidoreductase (EC 1.2.1.71), encoded by peg.2039.
- L-Arginine + Succinyl-CoA => CoA + H+ + N2-Succinyl-L-arginine in the cytosol. succinyl-CoA:L-arginine N2-succinyltransferase (EC 2.3.1.109), encoded by peg.2038.
- 2 H2O + 2 H+ + N2-Succinyl-L-arginine => CO2 + 2 NH3 + N2-Succinyl-L-ornithine in the cytosol. N2-succinyl-L-arginine iminohydrolase (decarboxylating) (EC 3.5.3.23), encoded by peg.2040.
- Ornithine => NH3 + H+ + L-Proline in the cytosol. L-Ornithine ammonia-lyase(cyclizing) (EC 4.3.1.12), encoded by peg.4028.

Subsystem: Arginine and Ornithine Degradation